Aedes_orthofinder_Recon3D (natJimenez/eukaryo_methods): Nucleic acid degradation
Organism: Homo sapiens
5 reactions and 2 genes.
The model file names no subsystems; reactions are grouped by the subsystem or pathway that their identifiers have in BiGG, VMH, KEGG or MetaCyc, so a group may be only a fragment of its pathway.

1. 5'-nucleotidase (UMP), lysosome (NTD2l), EC 3.1.3.5
   H2O + UMP → Phosphate + Uridine  (lysosome)
   Genes: 5563717 and 5563716

2. 5'-nucleotidase (GMP), lysosome (NTD9l), EC 3.1.3.5
   GMP + H2O → Guanosine + Phosphate  (lysosome)
   Genes: 5563717 and 5563716

3. 5'-nucleotidase (CMP), lysosome (NTD4l), EC 3.1.3.5, 3.1.3.91
   CMP + H2O → Cytidine + Phosphate  (lysosome)
   Genes: 5563717 and 5563716

4. 5'-nucleotidase (dTMP), lysosomal (NTD5l), EC 3.1.3.35, 3.1.3.89, 3.1.3.5
   DTMP + H2O → Phosphate + Thymidine  (lysosome)
   Genes: 5563717 and 5563716

5. 5'-nucleotidase (AMP), lysosome (NTD7l), EC 3.1.3.5
   AMP + H2O → Adenosine + Phosphate  (lysosome)
   Genes: 5563717 and 5563716

Genes: 5563717, 5563716